Valine, leucine, and isoleucine metabolism in Limosilactobacillus ingluviei
Subsystem of Limosilactobacillus_ingluviei_MAG_01_testmultiplegenomes (TheMEMOLab/SalmonMicrobialGenomeAtlas_SMGA), a genome-scale metabolic model of Limosilactobacillus ingluviei. It holds 9 reactions and 5 genes.

- 2-Oxoglutarate + L-isoleucine ⇌ 3-methyl-2-oxopentanoate + L-glutamate in the cytosol. Isoleucine Transaminase (EC 2.6.1.42), encoded by Limosilactobacillus_ingluviei_MAG_01__testmultiplegenomes.RAST.CDS.1028.
- 2-Oxoglutarate + L-leucine ⇌ 4-methyl-2-oxopentanoate + L-glutamate in the cytosol. Leucine Transaminase (EC 2.6.1.42, 2.6.1.6, 2.6.1.67), encoded by Limosilactobacillus_ingluviei_MAG_01__testmultiplegenomes.RAST.CDS.1028.
- 2-Oxoglutarate + L-valine ⇌ 3-methyl-2-oxobutanoate + L-glutamate in the cytosol. Valine Transaminase (EC 2.6.1.42, 2.6.1.6), encoded by Limosilactobacillus_ingluviei_MAG_01__testmultiplegenomes.RAST.CDS.1028.
- 3-Carboxy-3-hydroxy-4-methylpentanoate + Coenzyme A + proton ⇌ 3-methyl-2-oxobutanoate + Acetyl-CoA + Water in the cytosol. 3-methyl-2-oxobutanoate synthase, encoded by Limosilactobacillus_ingluviei_MAG_01__testmultiplegenomes.RAST.CDS.1107.
- D-erythro-3-Methylmalate + Nicotinamide adenine dinucleotide → 2-Oxobutanoate + Carbon dioxide + Nicotinamide adenine dinucleotide - reduced in the cytosol. (2R,3S)-3-methylmalate:NAD+ oxidoreductase, encoded by Limosilactobacillus_ingluviei_MAG_01__testmultiplegenomes.RAST.CDS.1108.
- 3-Carboxy-2-hydroxy-4-methylpentanoate + Nicotinamide adenine dinucleotide ⇌ 3-Carboxy-4-methyl-2-oxopentanoate + proton + Nicotinamide adenine dinucleotide - reduced in the cytosol. 3-isopropylmalate dehydrogenase (EC 1.1.1.85), encoded by Limosilactobacillus_ingluviei_MAG_01__testmultiplegenomes.RAST.CDS.1108.
- 3-Carboxy-4-methyl-2-oxopentanoate + proton → 4-methyl-2-oxopentanoate + Carbon dioxide in the cytosol. 2-Oxo-4-methyl-3-carboxypentanoate decarboxylation (EC 1.1.1.85), no gene assigned.
- 3-Carboxy-2-hydroxy-4-methylpentanoate ⇌ 2-Isopropylmaleate + Water in the cytosol. 3-isopropylmalate dehydratase (EC 4.2.1.33), encoded by Limosilactobacillus_ingluviei_MAG_01__testmultiplegenomes.RAST.CDS.1110 or (Limosilactobacillus_ingluviei_MAG_01__testmultiplegenomes.RAST.CDS.1109 and Limosilactobacillus_ingluviei_MAG_01__testmultiplegenomes.RAST.CDS.1110) or Limosilactobacillus_ingluviei_MAG_01__testmultiplegenomes.RAST.CDS.1109.
- 2-Isopropylmaleate + Water ⇌ 3-Carboxy-3-hydroxy-4-methylpentanoate in the cytosol. 2-isopropylmalate hydratase (EC 4.2.1.33), encoded by Limosilactobacillus_ingluviei_MAG_01__testmultiplegenomes.RAST.CDS.1110 or (Limosilactobacillus_ingluviei_MAG_01__testmultiplegenomes.RAST.CDS.1110 and Limosilactobacillus_ingluviei_MAG_01__testmultiplegenomes.RAST.CDS.1109) or Limosilactobacillus_ingluviei_MAG_01__testmultiplegenomes.RAST.CDS.1109.